One subsystem of lane122s000604_bin.1.o (franciscozorrilla/soil_auxo), a genome-scale metabolic model of an organism or community that the file does not name: 4 reactions and 2 genes.
The model file names no subsystems; reactions are grouped by the subsystem or pathway that their identifiers have in BiGG, VMH, KEGG or MetaCyc, so a group may be only a fragment of its pathway.

1. Alpha-glucuronidase, de-branching xylan
   H2O + Xylan (4 backbone units, 1 glcur side chain) ⇌ D-Glucuronate + Xylotetraose  (cytosol)
   MetaNetX MNXR100232

2. Exo-xylosidase
   3 H2O + Xylotetraose ⇌ 4 D-Xylose  (cytosol)
   Genes: k141_207429_flag_1_multi_3_0000_len_1752_1 or k141_488791_flag_1_multi_1_9944_len_2276_1
   MetaNetX MNXR105258

3. Exo-xylosidase
   2 H2O + Xylotriose ⇌ 3 D-Xylose  (cytosol)
   Genes: k141_207429_flag_1_multi_3_0000_len_1752_1 or k141_488791_flag_1_multi_1_9944_len_2276_1
   MetaNetX MNXR105259

4. Exo-xylosidase
   H2O + Xylobiose ⇌ 2 D-Xylose  (cytosol)
   Genes: k141_207429_flag_1_multi_3_0000_len_1752_1 or k141_488791_flag_1_multi_1_9944_len_2276_1
   MetaNetX MNXR105260

Genes: k141_207429_flag_1_multi_3_0000_len_1752_1, k141_488791_flag_1_multi_1_9944_len_2276_1

Subsystem: Xylan Metabolism